# De Novo Triacylglycerol Biosynthesis TG(i-24:0/i-20:0/i-16:0) (SMP0150051, PW151720)

Organism: Mus musculus
Category: Metabolite Pathway / Metabolic
Propagated by homology from PW044131

## Description
A triglyceride (TG, triacylglycerol, TAG, or triacylglyceride) is an ester derived from glycerol and three fatty acids. Triglycerides are the main constituents of body fat in humans and other animals, as well as vegetable fat. They are also present in the blood to enable the bidirectional transference of adipose fat and blood glucose from the liver, and are a major component of human skin oils. (Wikipedia) De novo biosynthesis of triglycerides is also known as the phosphatidic acid pathway, and it is mainly associated with the liver and adipose tissue. All membrane-localized enzymes are coloured dark green in the image. First, dihydroxyacetone phosphate (or glycerone phosphate) from glycolysis is used by the cytosolic enzyme glycerol-3-phosphate dehydrogenase [NAD(+)] to synthesize sn-glycerol 3-phosphate. Second, the mitochondrial outer membrane enzyme glycerol-3-phosphate acyltransferase esterifies an acyl-group to the sn-1 position of sn-glycerol 3-phosphate to form 1-acyl-sn-glycerol 3-phosphate (lysophosphatidic acid or LPA). The next three steps are localized to the endoplasmic reticulum membrane. The enzyme 1-acyl-sn-glycerol-3-phosphate acyltransferase converts LPA into phosphatidic acid (1,2-diacyl-sn-glycerol 3-phosphate) by esterifying an acyl-group to the sn-2 position of the glycerol backbone. Next, magnesium-dependent phosphatidate phosphatase catalyzes the conversion of phosphatidic acid into diacylglycerol. Last, the enzyme diacylglycerol O-acyltransferase synthesizes triacylglycerol from diacylglycerol and a fatty acyl-CoA.

## Reactions among these elements
1. Dihydroxyacetone phosphate + NADH => Glycerol 3-phosphate + NAD; catalysed by Glycerol-3-phosphate dehydrogenase [NAD(+)], cytoplasmic (Gpd1)
2. Isotetracosanoyl-CoA + Glycerol 3-phosphate => Coenzyme A + LysoPA(i-24:0/0:0); catalysed by Glycerol-3-phosphate acyltransferase (Gpam)
3. LysoPA(i-24:0/0:0) + Isoeicosanoyl-CoA => Coenzyme A + PA(i-24:0/i-20:0); catalysed by 1-Acyl-sn-glycerol-3-phosphate acyltransferase
4. PA(i-24:0/i-20:0) + Water => DG(i-24:0/i-20:0/0:0) + Phosphate; catalysed by Phosphatidate phosphatase
5. DG(i-24:0/i-20:0/0:0) + Isohexadecanoyl-CoA => TG(i-24:0/i-20:0/i-16:0) + Coenzyme A; catalysed by Diacylglycerol O-acyltransferase

## Proteins
Glycerol-3-phosphate dehydrogenase [NAD(+)], cytoplasmic (Gpd1, P13707)

## Metabolites
Coenzyme A; DG(i-24:0/i-20:0/0:0); Dihydroxyacetone phosphate; Glycerol 3-phosphate; Hydrogen Ion; Isoeicosanoyl-CoA; Isohexadecanoyl-CoA; Isotetracosanoyl-CoA; LysoPA(i-24:0/0:0); NAD; NADH; PA(i-24:0/i-20:0); Phosphate; TG(i-24:0/i-20:0/i-16:0); Water

## References
PMID 3027100, PMID 3755721, PMID 3015943, PMID 1721057, PMID 16682971, PMID 16141072, PMID 9299423, PMID 14656967, PMID 15367102, PMID 11792863, PMID 11138012, PMID 9789033